One subsystem of Path2Models BMID000000141707, a genome-scale metabolic model of Psychrobacter arcticus (strain DSM 17307 / 273-4): 1 reaction and 3 genes.
The model assigns no subsystems; reactions are grouped by the KEGG pathway of their KEGG reaction, so a group may be only a fragment of its pathway. Arrows are two-way because the pipeline did not curate directions.

- indole + D-glyceraldehyde 3-phosphate ⇌ (1S,2R)-1-C-(indol-3-yl)glycerol 3-phosphate(2-) in the intracellular. (1S,2R)-1-C-(indol-3-yl)glycerol 3-phosphate D-glyceraldehyde-3-phosphate-lyase (EC 4.1.2.8, 4.2.1.20), encoded by Psyc_0433 or MetaCyc_GI3A_448_MONOMER or MetaCyc_GI3A_449_MONOMER. KEGG R02340.

Subsystem: Benzoxazinoid biosynthesis